Heme synthesis in Vibrio fluvialis PG41
Subsystem of AGORA 1.03 Vibrio fluvialis PG41, a genome-scale metabolic model of Vibrio fluvialis PG41. It holds 9 reactions and 9 genes.

- Fe2+ + Protoporphyrin -> 2 H+ + Protoheme in the cytosol. Ferrochelatase, Cytosol, encoded by g.210314.CDS.468.
- Farnesyl diphosphate + H2O + Protoheme -> Heme O + Diphosphate in the cytosol. Heme O synthase (EC 2.5.1.-), encoded by g.210314.CDS.1341.
- L-Glutamate 1-semialdehyde <-> 5-Amino-4-oxopentanoate in the cytosol. glutamate-1-semialdehyde aminotransferase (EC 5.4.3.8), encoded by g.210314.CDS.4208.
- 2 5-Amino-4-oxopentanoate -> 2 H2O + H+ + Porphobilinogen in the cytosol. Porphobilinogen Synthase (EC 4.2.1.24), encoded by g.210314.CDS.4083 or g.210314.CDS.1553.
- H2O + 4 Porphobilinogen -> Hydroxymethylbilane + 4 Ammonium in the cytosol. Hydroxymethylbilane Synthase (EC 2.5.1.61, 4.3.1.8), encoded by g.210314.CDS.4436.
- Hydroxymethylbilane -> H2O + Uroporphyrinogen III in the cytosol. Uroporphyrinogen-Iii Synthase (EC 4.2.1.75), encoded by g.210314.CDS.4516.
- 4 H+ + Uroporphyrinogen III -> 4 CO2 + Coproporphyrinogen III in the cytosol. Uroporphyrinogen Decarboxylase (Uroporphyrinogen Iii) (EC 4.1.1.37), encoded by g.210314.CDS.4704.
- Coproporphyrinogen III + 2 H+ + O2 -> 2 CO2 + 2 H2O + Protoporphyrinogen IX in the cytosol. Coproporphyrinogen Oxidase (O2 Required) (EC 1.3.3.3), encoded by g.210314.CDS.4116.
- UroporphyrinogenI + 4 H+ -> 4 CO2 + Coproporphyrinogen I in the cytosol. uroporphyrinogen decarboxylase (uroporphyrinogen I), encoded by g.210314.CDS.4704.